One subsystem of SRR9206372.asm1 (Gibbons-Lab/2021_microbiome_course_data), a genome-scale metabolic model of an organism or community that the file does not name: 4 reactions and 2 genes.
The model file names no subsystems; reactions are grouped by the subsystem or pathway that their identifiers have in BiGG, VMH, KEGG or MetaCyc, so a group may be only a fragment of its pathway.

reaction | equation | compartment | EC | gene rule | PMID
Cadmium  Cd2  transport out via proton antiport  cytosolexternal | Cadmium [cytosol] + H+ [periplasm] → Cadmium [extracellular space] + H+ [cytosol] | several | - | k141_16_54 | -
Cadmium  Cd2  transport out via proton antiport  periplasmexternal | Cadmium [periplasm] + H+ [periplasm] → Cadmium [extracellular space] + H+ [cytosol] | several | - | k141_16_54 | -
Zinc  Zn2  transport out via proton antiport  cytosolexternal | H+ [periplasm] + Zinc [cytosol] → H+ [cytosol] + Zinc [extracellular space] | several | - | k141_16_54 or k141_66_4 | -
Zinc  Zn2  transport out via proton antiport  periplasmexternal | H+ [periplasm] + Zinc [periplasm] → H+ [cytosol] + Zinc [extracellular space] | several | - | k141_16_54 or k141_66_4 | -

Subsystem: Heavy Metal Tolerance